A KEGG organism pathway
Organism: Brevundimonas sp. NIBR11 (Prokaryotes > Bacteria > Alphaproteobacteria > Brevundimonas)
Derived from the reference map by orthology, which does not show that the pathway is active here.
Only part of this genome's gene assignments is listed here.

Reactions:
  Cyclohexane-1-carboxylate => trans-4-Hydroxycyclohexanecarboxylate. Cyclohexane-1-carboxylate + 2 Reduced ferredoxin + Oxygen + 2 H+ <=> trans-4-Hydroxycyclohexanecarboxylate + 2 Oxidized ferredoxin + H2O (R13327, EC 1.14.15.40). Catalysed by 3-phenylpropionate/trans-cinnamate dioxygenase ferredoxin reductase component: thcD (KKHFBJBL_02189); ferredoxin, 2Fe-2S: fdxE (KKHFBJBL_02983).
  3-Oxoadipyl-CoA => Succinyl-CoA + Acetyl-CoA. Succinyl-CoA + Acetyl-CoA <=> CoA + 3-Oxoadipyl-CoA (R00829, EC 2.3.1.16). Catalysed by acetyl-CoA acyltransferase: fadA_1 (KKHFBJBL_00101).
  3-Hydroxypimeloyl-CoA => 3-Oxopimeloyl-CoA. 3-Hydroxypimeloyl-CoA + NAD+ <=> 3-Oxopimeloyl-CoA + NADH + H+ (R05305, EC 1.1.1.35). Catalysed by 3-hydroxyacyl-CoA dehydrogenase / enoyl-CoA hydratase / 3-hydroxybutyryl-CoA epimerase: fadJ (KKHFBJBL_02615).
  3-Oxopimeloyl-CoA => Glutaryl-CoA. 3-Oxopimeloyl-CoA + CoA <=> Glutaryl-CoA + Acetyl-CoA (R05586, EC 2.3.1.16). Catalysed by acetyl-CoA acyltransferase: fadA_1.
  Glutaryl-CoA => Crotonoyl-CoA. Glutaryl-CoA + Electron-transferring flavoprotein <=> Crotonoyl-CoA + Reduced electron-transferring flavoprotein + CO2 (R02488, EC 1.3.8.6). Catalysed by glutaryl-CoA dehydrogenase: acdA_2 (KKHFBJBL_02741).
  Crotonoyl-CoA => (S)-3-Hydroxybutanoyl-CoA. (S)-3-Hydroxybutanoyl-CoA <=> Crotonoyl-CoA + H2O (R03026, EC 4.2.1.17). Catalysed by 3-hydroxyacyl-CoA dehydrogenase / enoyl-CoA hydratase / 3-hydroxybutyryl-CoA epimerase: fadJ.
  (S)-3-Hydroxybutanoyl-CoA => Acetoacetyl-CoA. (S)-3-Hydroxybutanoyl-CoA + NADP+ <=> Acetoacetyl-CoA + NADPH + H+ (R01976, EC 1.1.1.157). Catalysed by 3-hydroxybutyryl-CoA dehydrogenase: mmgB (KKHFBJBL_02768).
  Acetoacetyl-CoA => Acetyl-CoA. 2 Acetyl-CoA <=> CoA + Acetoacetyl-CoA (R00238, EC 2.3.1.16, 2.3.1.9). Catalysed by acetyl-CoA C-acetyltransferase: KKHFBJBL_00382, fadA_3 (KKHFBJBL_00389), thlA (KKHFBJBL_01131); acetyl-CoA acyltransferase: fadA_1.

Name of this pathway: Benzoate degradation - Brevundimonas sp. NIBR11
KEGG pathway bren00362
Class: Metabolism > Xenobiotics biodegradation and metabolism
